One subsystem of AGORA2 Blautia torques ERR2221100, a genome-scale metabolic model of Blautia torques ERR2221100, version 2.01: 29 reactions and 16 genes.

- N-Acetyl-beta-D-mannosaminyl-1,4-N-acetyl-D- glucosaminyldiphosphoundecaprenol + 45 CDPglycerol <-> 45 CMP + 45 proton + Prenol-45n teichoic acid in the cytosol. CDP-glycerol polyglycerophosphate glycerophosphotransferase, no gene assigned. MetaNetX MNXR28650.
- 45 D-alanine + 45 ATP + Prenol-45n teichoic acid -> 45 AMP + 45 Water + 45 Diphosphate + Prenol-45n teichoic acid-alanine substituted in the cytosol. D-alanine-polyphosphoribitol ligase, no gene assigned. MetaNetX MNXR28649.
- Peptidoglycan polymer (n-1 subunits) + Prenol-45n teichoic acid-alanine substituted <-> glycerol teichoic acid (n=45), linked, D-ala substituted + Undecaprenyl phosphate in the cytosol. Teichoic acid D-alanine substituted export, no gene assigned. MetaNetX MNXR28654.
- UDP-N-acetyl-alpha-D-glucosamine(2-) + Undecaprenyl phosphate -> UMP + Undecaprenyl diphospho N-acetyl-glucosamine in the cytosol. UDP-N-acetylglucosamine:undecaprenylphosphate N-acetylglucosamine -1-phosphate transferase (EC 2.7.8.33), no gene assigned. MetaNetX MNXR81467.
- Water + 30 UDP-N-acetyl-D-galactosamine(2-) + 30 UDPglucose <-> minor teichoic acid (acetylgalactosamine glucose phosphate, n=30) + 30 UDP + 30 UMP in the cytosol. Minor teichoic acid synthesis (n=30), no gene assigned. MetaNetX MNXR84311.
- 45 UDP-N-acetyl-D-galactosamine(2-) + 45 UDP-D-glucuronate <-> 45 proton + teichuronic acid (GlcA + GalNac, 45 repeating unit) + 45 UDP + 45 UMP in the cytosol. teichuronic acid n=45 unlinked GalNAc-GlcA repeated, encoded by ERR2221100.contigs.RAST.CDS.1624 and unknown genes. MetaNetX MNXR67395.
- UDP-N-acetylmuramoyl-L-alanyl-gamma-D-glutamyl-L-lysyl-D-alanyl-D-alanine + Undecaprenyl phosphate -> Undecaprenyl-diphospho-N-acetylmuramoyl-L-alanyl-gamma-D-glutamyl-L-lysyl-D-alanyl-D-alanine + UMP in the cytosol. phospho-N-acetylmuramoyl-pentapeptide-transferase (gamma-glutamate) (EC 2.7.8.13), encoded by ERR2221100.contigs.RAST.CDS.2334. MetaNetX MNXR55822.
- Undecaprenyl-diphospho-N-acetylmuramoyl-L-alanyl-gamma-D-glutamyl-L-lysyl-D-alanyl-D-alanine + UDP-N-acetyl-alpha-D-glucosamine(2-) -> proton + Undecaprenyl-diphospho-N-acetylmuramoyl-(N-acetylglucosamine)-L-alanyl-gamma-D-glutamyl-L-lysyl-D-alanyl-D-alanine + UDP in the cytosol. UDP-N-acetylglucosamine-N-acetylmuramyl-(pentapeptide)pyrophosphoryl-undecaprenol N-acetylglucosamine transferase (EC 2.4.1.227), encoded by ERR2221100.contigs.RAST.CDS.328. MetaNetX MNXR55984.
- ATP + Ammonium + Undecaprenyl-diphospho-N-acetylmuramoyl-(N-acetylglucosamine)-L-alanyl-gamma-D-glutamyl-L-lysyl-D-alanyl-D-alanine -> ADP + proton + hydrogenphosphate + Undecaprenyl-diphospho-N-acetylmuramoyl-(N-acetylglucosamine)-L-alanyl-D-isoglutaminyl-L-lysyl-D-alanyl-D-alanine in the cytosol. glutamine synthetase (uaaGgla) (EC 6.3.1.2), encoded by ERR2221100.contigs.RAST.CDS.1441. MetaNetX MNXR83020.
- Undecaprenyl phosphate + UDP-N-acetylmuramoyl-L-alanyl-D-glutamyl-meso-2,6-diaminopimeloyl-D-alanyl-D-alanine -> Undecaprenyl-diphospho-N-acetylmuramoyl-L-alanyl-D-glutamyl-meso-2,6-diaminopimeloyl-D-alanyl-D-alanine + UMP in the cytosol. phospho-N-acetylmuramoyl-pentapeptide-transferase (meso-2,6-diaminopimelate) (EC 2.7.8.13), encoded by ERR2221100.contigs.RAST.CDS.2334. MetaNetX MNXR4101.
- UDP-N-acetyl-alpha-D-glucosamine(2-) + Undecaprenyl-diphospho-N-acetylmuramoyl-L-alanyl-D-glutamyl-meso-2,6-diaminopimeloyl-D-alanyl-D-alanine -> proton + Undecaprenyl-diphospho-N-acetylmuramoyl-(N-acetylglucosamine)-L-ala-D-glu-meso-2,6-diaminopimeloyl-D-ala-D-ala + UDP in the cytosol. UDP-N-acetylglucosamine-N-acetylmuramyl-(pentapeptide)pyrophosphoryl-undecaprenol N-acetylglucosamine transferase (EC 2.4.1.227), encoded by ERR2221100.contigs.RAST.CDS.328. MetaNetX MNXR55985.
- ATP + Ammonium + Undecaprenyl-diphospho-N-acetylmuramoyl-(N-acetylglucosamine)-L-ala-D-glu-meso-2,6-diaminopimeloyl-D-ala-D-ala -> ADP + proton + hydrogenphosphate + Undecaprenyl-diphospho-N-acetylmuramoyl-(N-acetylglucosamine)-L-alanyl-D-glutaminyl-meso-2,6-diaminopimeloyl-D-alanyl-D-alanine in the cytosol. glutamine synthetase (uaagmda) (EC 6.3.1.2), encoded by ERR2221100.contigs.RAST.CDS.1441. MetaNetX MNXR83021.
- Peptidoglycan polymer (n-1 subunits) + proton + Undecaprenyl-diphospho-N-acetylmuramoyl-(N-acetylglucosamine)-L-ala-D-glu-meso-2,6-diaminopimeloyl-D-ala-D-ala -> Peptidoglycan polymer (n subunits) + Carbon dioxide + Undecaprenyl diphosphate in the cytosol. Peptidoglycan subunit synthesis, encoded by ERR2221100.contigs.RAST.CDS.313. MetaNetX MNXR67415.
- Water + Undecaprenyl diphosphate -> proton + hydrogenphosphate + Undecaprenyl phosphate in the cytosol. undecaprenyl-diphosphatase (EC 3.6.1.27), encoded by ERR2221100.contigs.RAST.CDS.1056 or ERR2221100.contigs.RAST.CDS.2629. MetaNetX MNXR55989.
- Peptidoglycan polymer (n-1 subunits) + Prenol-45n teichoic acid-glucose substituted <-> glycerol teichoic acid (n=45), linked, glucose substituted + Undecaprenyl phosphate in the cytosol. Teichoic acid glucose substituted export, no gene assigned. MetaNetX MNXR28653.
- Peptidoglycan polymer (n-1 subunits) + Prenol-45n teichoic acid <-> glycerol teichoic acid (n=45), linked, unsubstituted + Undecaprenyl phosphate in the cytosol. Teichoic acid unsubstituted export, no gene assigned. MetaNetX MNXR28652.
- Prenol-45n teichoic acid + 45 UDPglucose <-> 45 proton + Prenol-45n teichoic acid-glucose substituted + 45 UDP in the cytosol. Polyglycerol-phosphate alpha-glucosyltransferase, no gene assigned. MetaNetX MNXR80491.
- Acetyl-CoA + D-Glucosamine 1-phosphate -> N-Acetyl-D-glucosamine 1-phosphate + Coenzyme A + proton in the cytosol. glucosamine-1-phosphate N-acetyltransferase (EC 2.3.1.157), encoded by unknown gene and ERR2221100.contigs.RAST.CDS.1633. MetaNetX MNXR2417.
- ATP + Ammonium + Undecaprenyl-diphospho-N-acetylmuramoyl-(N-acetylglucosamine)-L-alanyl-D-glutamyl-L-lysyl-D-alanyl-D-alanine -> ADP + proton + hydrogenphosphate + Undecaprenyl-diphospho-N-acetylmuramoyl-(N-acetylglucosamine)-L-alanyl-D-glutaminyl-L-lysyl-D-alanyl-D-alanine in the cytosol. glutamine synthetase (uaaAgld) (EC 6.3.1.2), encoded by ERR2221100.contigs.RAST.CDS.1441. MetaNetX MNXR83019.
- Glycerol 3-phosphate + fa6coa,Iso-C16:0 CoA Isohexadecanoyl-CoA <-> 1-hexadecanoyl-sn-glycerol 3-phosphate + Coenzyme A in the cytosol. Hexadecanoyl(palmitoyl)-glycerol-3-phosphate O-acyltransferase, encoded by ERR2221100.contigs.RAST.CDS.1595 and ERR2221100.contigs.RAST.CDS.2255. MetaNetX MNXR80496.
- D-Glucosamine 1-phosphate <-> D-Glucosamine 6-phosphate in the cytosol. phosphoglucosamine mutase (EC 5.4.2.10), encoded by ERR2221100.contigs.RAST.CDS.1935. MetaNetX MNXR4183.
- Glycerol 3-phosphate + Stearoyl-CoA (n-C18:0CoA) -> 1-octadecanoyl-sn-glycerol 3-phosphate + Coenzyme A in the cytosol. Stearoyl-glycerol-3-phosphate O-acyltransferase, encoded by ERR2221100.contigs.RAST.CDS.2255 and ERR2221100.contigs.RAST.CDS.1595. MetaNetX MNXR92341.
- Glycerol 3-phosphate + Tetradecanoyl-CoA (n-C14:0CoA) <-> 1-tetradecanoyl-sn-glycerol 3-phosphate + Coenzyme A in the cytosol. Tetradecanoyl-CoA(myristoyl)-glycerol-3-phosphate O-acyltransferase, encoded by ERR2221100.contigs.RAST.CDS.2255 and ERR2221100.contigs.RAST.CDS.1595. MetaNetX MNXR28660.
- proton + Nicotinamide adenine dinucleotide phosphate - reduced + UDP-N-acetyl-3-O-(1-carboxyvinyl)-D-glucosamine -> Nicotinamide adenine dinucleotide phosphate + UDP-N-acetylmuramate in the cytosol. UDP-N-acetylenolpyruvoylglucosamine reductase (EC 1.1.1.158), encoded by ERR2221100.contigs.RAST.CDS.1203. MetaNetX MNXR55988.
- L-alanine + ATP + UDP-N-acetylmuramate -> ADP + proton + hydrogenphosphate + UDP-N-acetylmuramoyl-L-alanine in the cytosol. UDP-N-acetylmuramoyl-L-alanine synthetase (EC 6.3.2.8), encoded by ERR2221100.contigs.RAST.CDS.635. MetaNetX MNXR55986.
- ATP + D-Glutamate + UDP-N-acetylmuramoyl-L-alanine -> ADP + proton + hydrogenphosphate + UDP-N-acetylmuramoyl-L-alanyl-D-glutamate in the cytosol. UDP-N-acetylmuramoyl-L-alanyl-D-glutamate synthetase (EC 6.3.2.9), encoded by ERR2221100.contigs.RAST.CDS.2333. MetaNetX MNXR5205.
- meso-2,6-Diaminoheptanedioate + ATP + UDP-N-acetylmuramoyl-L-alanyl-D-glutamate -> ADP + proton + hydrogenphosphate + UDP-N-acetylmuramoyl-L-alanyl-D-gamma-glutamyl-meso-2,6-diaminopimelate in the cytosol. UDP-N-acetylmuramoyl-L-alanyl-D-glutamyl-meso-2,6-diaminopimelate synthetase (EC 6.3.2.13), encoded by ERR2221100.contigs.RAST.CDS.1354. MetaNetX MNXR5186.
- D-Alanyl-D-alanine + ATP + UDP-N-acetylmuramoyl-L-alanyl-D-gamma-glutamyl-meso-2,6-diaminopimelate -> ADP + proton + hydrogenphosphate + UDP-N-acetylmuramoyl-L-alanyl-D-glutamyl-meso-2,6-diaminopimeloyl-D-alanyl-D-alanine in the cytosol. UDP-N-acetylmuramoyl-L-alanyl-D-glutamyl-meso-2,6-diaminopimeloyl-D-alanyl-D-alanine synthetase (EC 6.3.2.15), no gene assigned. MetaNetX MNXR5251.
- Farnesyl diphosphate + 8 Isopentenyl diphosphate -> 8 Diphosphate + Undecaprenyl diphosphate in the cytosol. Undecaprenyl diphosphate synthase (EC 2.5.1.31), encoded by ERR2221100.contigs.RAST.CDS.233. MetaNetX MNXR55990.

Subsystem: Cell wall biosynthesis